A KEGG organism pathway
Organism: Mycoplasmoides gallisepticum NC06_2006.080-5-2P (Prokaryotes > Bacteria > Mycoplasmatota > Mycoplasmoides)
Derived from the reference map by orthology, which does not show that the pathway is active here.

Reaction sequence 1
1) Acetyl-CoA <=> Acetyl phosphate. Acetyl-CoA + Orthophosphate <=> CoA + Acetyl phosphate (R00230, EC 2.3.1.8). Catalysed by phosphate acetyltransferase: pta (HFMG06NCA_4771).
2) Acetyl phosphate <=> Acetate. ATP + Acetate <=> ADP + Acetyl phosphate (R00315, EC 2.7.2.1). Catalysed by acetate kinase: ackA (HFMG06NCA_3618).

The pathway described above: Taurine and hypotaurine metabolism - Mycoplasmoides gallisepticum NC06_2006.080-5-2P
KEGG pathway mgn00430
Class: Metabolism > Metabolism of other amino acids

Modules complete in this genome
- Phosphate acetyltransferase-acetate kinase pathway, acetyl-CoA => acetate (M00579)
